Lactobacillus reuteri strain IRT (Tjmoutinho/Lactobacillus): Propanoate metabolism
Organism: Limosilactobacillus reuteri
9 reactions and 15 genes.
The model file names no subsystems; reactions are grouped by the subsystem or pathway that their identifiers have in BiGG, VMH, KEGG or MetaCyc, so a group may be only a fragment of its pathway.

1. (S)-2-Methyl-3-oxopropanoyl-CoA:pyruvate carboxyltransferase (rxn00678_c), EC 2.1.3.1
   Pyruvate + D-methylmalonyl-CoA ⇌ Oxaloacetate + Propionyl-CoA  (cytosol)
   Genes: 1598_.SBML_DOT__peg_._131

2. Malonyl-CoA:pyruvate carboxytransferase (rxn00258_c), EC 2.1.3.1
   Pyruvate + Malonyl-CoA ⇌ Acetyl-CoA + Oxaloacetate  (cytosol)
   Genes: 1598_.SBML_DOT__peg_._131

3. propanoyl-CoA:phosphate propanoyltransferase (rxn00670_c), EC 2.3.1.-, 2.3.1.222, 2.3.1.8
   Phosphate + Propionyl-CoA ⇌ CoA + Propionyl phosphate  (cytosol)
   Genes: 1598_.SBML_DOT__peg_._424

4. ATP:propanoate phosphotransferase (rxn00985_c), EC 2.7.2.1, 2.7.2.15
   ATP + Propionate ⇌ ADP + Propionyl phosphate  (cytosol)
   Genes: 1598_.SBML_DOT__peg_._1772 or 1598_.SBML_DOT__peg_._594

5. Propane-1,2-diol hydro-lyase (rxn01709_c), EC 4.2.1.28
   1,2-Propanediol → H2O + Propanal  (cytosol)
   Genes: 1598_.SBML_DOT__peg_._1786 or 1598_.SBML_DOT__peg_._1784 or 1598_.SBML_DOT__peg_._1785

6. Propane-1,3-diol:NAD+ 1-oxidoreductase (rxn01710_c), EC 1.1.1.1, 1.1.1.202
   NADH + H+ + Propanal ⇌ NAD + Optal  (cytosol)
   Genes: 1598_.SBML_DOT__peg_._30

7. 3-oxopropanoate:NADP+ oxidoreductase (CoA-malonylating) (rxn00532_c), EC 1.2.1.-, 1.2.1.18, 1.2.1.75
   NADP + CoA + 3-Oxopropanoate ⇌ NADPH + H+ + Malonyl-CoA  (cytosol)
   Genes: 1598_.SBML_DOT__peg_._655

8. 2-Hydroxybutyrate:NAD+ oxidoreductase (rxn00741_c), EC 1.1.1.27
   NAD + 2-Hydroxybutyrate ⇌ NADH + H+ + 2-Oxobutyrate  (cytosol)
   Genes: 1598_.SBML_DOT__peg_._1302 or 1598_.SBML_DOT__peg_._1423 or 1598_.SBML_DOT__peg_._1953 or 1598_.SBML_DOT__peg_._206 or 1598_.SBML_DOT__peg_._758 or 1598_.SBML_DOT__peg_._955

9. propanoyl-CoA:formate C-propanoyltransferase (rxn04794_c), EC 2.3.1.-, 2.3.1.54
   CoA + 2-Oxobutyrate → Formate + Propionyl-CoA  (cytosol)

Genes: 1598_.SBML_DOT__peg_._131, 1598_.SBML_DOT__peg_._1786, 1598_.SBML_DOT__peg_._1784, 1598_.SBML_DOT__peg_._1785, 1598_.SBML_DOT__peg_._655, 1598_.SBML_DOT__peg_._424, 1598_.SBML_DOT__peg_._1772, 1598_.SBML_DOT__peg_._594, 1598_.SBML_DOT__peg_._30, 1598_.SBML_DOT__peg_._1302, 1598_.SBML_DOT__peg_._1423, 1598_.SBML_DOT__peg_._1953, 1598_.SBML_DOT__peg_._206, 1598_.SBML_DOT__peg_._758, 1598_.SBML_DOT__peg_._955